Folate biosynthesis in Lactiplantibacillus plantarum
Subsystem of Lactobacillus plantarum strain Nizo2264 (Tjmoutinho/Lactobacillus), a genome-scale metabolic model of Lactiplantibacillus plantarum. It holds 10 reactions and 8 genes.
The model file names no subsystems; reactions are grouped by the subsystem or pathway that their identifiers have in BiGG, VMH, KEGG or MetaCyc, so a group may be only a fragment of its pathway.

reaction | equation | compartment | EC | gene rule | PMID
2-amino-4-hydroxy-6-(D-erythro-1,2,3-trihydroxypropyl)-7,8-dihydropteridine glycolaldehyde-lyase | Dihydroneopterin <-> Glycolaldehyde + 6-hydroxymethyl dihydropterin | cytosol | 4.1.2.25 | 1590_._238_._peg_._1013 | -
ATP:2-amino-4-hydroxy-6-hydroxymethyl-7,8-dihydropteridine 6'-pyrophosphotransferase | ATP + 6-hydroxymethyl dihydropterin <-> AMP + H+ + 2-Amino-4-hydroxy-6-hydroxymethyl-7-8-dihydropteridinediphosphate | cytosol | 2.7.6.3 | 1590_._238_._peg_._1012 | -
2-amino-4-hydroxy-6-hydroxymethyl-7,8-dihydropteridine-diphosphate:4-aminobenzoate 2-amino-4-hydroxydihydropteridine-6-methenyltransferase | ABEE + 2-Amino-4-hydroxy-6-hydroxymethyl-7-8-dihydropteridinediphosphate -> PPi + H+ + Dihydropteroate | cytosol | 2.5.1.15 | 1590_._238_._peg_._1008 or 1590_._238_._peg_._268 | -
2-amino-4-hydroxy-6-hydroxymethyl-7,8-dihydropteridine:4-aminobenzoate 2-amino-4-hydroxydihydropteridine-6-methenyltransferase | ABEE + 6-hydroxymethyl dihydropterin <-> H2O + Dihydropteroate | cytosol | 2.5.1.15 | 1590_._238_._peg_._1008 or 1590_._238_._peg_._268 | -
7,8-dihydropteroate:L-glutamate ligase (ADP-forming) | ATP + L-Glutamate + Dihydropteroate -> ADP + Phosphate + H+ + Dihydrofolate | cytosol | 6.3.2.12, 6.3.2.17 | (1590_._238_._peg_._1010 or 1590_._238_._peg_._785) and (1590_._238_._peg_._1010 or 1590_._238_._peg_._785) | -
GTP 8,9-hydrolase | H2O + GTP -> Formamidopyrimidine nucleoside triphosphate | cytosol | 3.5.4.16 | 1590_._238_._peg_._1011 or 1590_._238_._peg_._1645 | -
formamidopyrimidine nucleoside triphosphate amidohydrolase | H2O + Formamidopyrimidine nucleoside triphosphate <-> Formate + H+ + 2,5-Diaminopyrimidine nucleoside triphosphate | cytosol | 3.5.4.16 | 1590_._238_._peg_._1011 or 1590_._238_._peg_._1645 | -
2,5-Diaminopyrimidine nucleoside triphosphate mutase | 2,5-Diaminopyrimidine nucleoside triphosphate <-> 2,5-Diamino-6-(5'-triphosphoryl-3',4'-trihydroxy-2'-oxopentyl)- amino-4-oxopyrimidine | cytosol | 3.5.4.16 | 1590_._238_._peg_._1011 or 1590_._238_._peg_._1645 | -
2-Amino-4-hydroxy-6-(erythro-1,2,3-trihydroxypropyl) dihydropteridine triphosphate hydrolase | 2,5-Diamino-6-(5'-triphosphoryl-3',4'-trihydroxy-2'-oxopentyl)- amino-4-oxopyrimidine -> H2O + 7,8-Dihydroneopterin 3'-triphosphate | cytosol | 3.5.4.16 | 1590_._238_._peg_._1011 or 1590_._238_._peg_._1645 | -
Tetrahydrofolate:L-glutamate gamma-ligase (ADP-forming) | ATP + L-Glutamate + Tetrahydrofolate -> ADP + Phosphate + H+ + THF-L-glutamate | cytosol | 6.3.2.17 | (1590_._238_._peg_._1010 or 1590_._238_._peg_._785) and (1590_._238_._peg_._1010 or 1590_._238_._peg_._785) | -

Genes: 1590_._238_._peg_._1008, 1590_._238_._peg_._268, 1590_._238_._peg_._1013, 1590_._238_._peg_._1011, 1590_._238_._peg_._1645, 1590_._238_._peg_._1012, 1590_._238_._peg_._1010, 1590_._238_._peg_._785